One subsystem of SRR9220579.asm1 (Gibbons-Lab/2021_microbiome_course_data), a genome-scale metabolic model of an organism or community that the file does not name: 3 reactions and 7 genes.
The model file names no subsystems; reactions are grouped by the subsystem or pathway that their identifiers have in BiGG, VMH, KEGG or MetaCyc, so a group may be only a fragment of its pathway.

reaction | equation | compartment | EC | gene rule | PMID
Aldehyde dehydrogenase (indole-3-acetaldehyde, NAD) | H2O + Indole 3 acetaldehyde + NAD+ -> 2 H+ + Indole 3 acetate + NADH | cytosol | 1.2.1.3 | k141_944_13 or k141_97_42 | -
ODH2E | 2 Oxoadipate + CoA + NAD+ -> CO2 + Glutaryl-CoA mitochondria + NADH | cytosol | - | k141_343_3 | -
Tryptophan transaminase | 2-Oxoglutarate + L-Tryptophan <-> L-Glutamate + Indolepyruvate | cytosol | 2.6.1.27 | k141_1135_4 or k141_135_14 or k141_1700_27 or k141_360_19 | -

Genes: k141_944_13, k141_97_42, k141_343_3, k141_1135_4, k141_135_14, k141_1700_27, k141_360_19

Subsystem: Tryptophan metabolism